ethanolamine utilization in Klebsiella pneumoniae subsp. pneumoniae HS11286
Subsystem of Klebsiella_pneumoniae_subsp._pneumoniae_HS11286_Metacyc (JunGeng/Microbiota-D3), a genome-scale metabolic model of Klebsiella pneumoniae subsp. pneumoniae HS11286. It holds 5 reactions and 16 genes.

- ethanolamine -> acetaldehyde + ammonium in the system. ethanolamine ammonia-lyase (EC 4.3.1.7), encoded by KPHS_10430 or KPHS_10440 or KPHS_38530 or KPHS_38540.
- ethanol + NAD+ <-> acetaldehyde + NADH + H+ in the system. alcohol dehydrogenase;ethanol dehydrogenase;NAD-dependent alcohol dehydrogenase;ethanol:NAD+ oxidoreductase (EC 1.1.1.1), encoded by KPHS_28230 or KPHS_31950.
- acetaldehyde + CoA + NAD+ <-> acetyl-CoA + NADH + H+ in the system. acetaldehyde dehydrogenase (acylating);acetaldehyde dehydrogenase (acetylating);acylating aldehyde dehydrogenase (EC 1.2.1.10), encoded by KPHS_31000 or KPHS_31950 or KPHS_38590.
- acetyl-CoA + phosphate <-> acetyl phosphate + CoA in the system. phosphate acetyltransferase;phosphotransacetylase (EC 2.3.1.8), encoded by KPHS_37550 or KPHS_38620 or KPHS_42750.
- acetate + ATP <-> acetyl phosphate + ADP in the system. acetate kinase (EC 2.7.2.1), encoded by KPHS_33820 or KPHS_37540 or KPHS_38640 or KPHS_38650 or KPHS_42850.

Genes: KPHS_10430, KPHS_10440, KPHS_38530, KPHS_38540, KPHS_28230, KPHS_31950, KPHS_33820, KPHS_37540, KPHS_38640, KPHS_38650, KPHS_42850, KPHS_31000, KPHS_38590, KPHS_37550, KPHS_38620, KPHS_42750